thioredoxin pathway in an organism or community that the file does not name
Subsystem of SRR22360822_bin.19 (ParkinsonLab/Chicken_microbiome), a genome-scale metabolic model of an organism or community that the file does not name. It holds 3 reactions and 1 gene.

reaction | equation | compartment | EC | gene rule | PMID
rxn05289_c0: NADPH:oxidized-thioredoxin oxidoreductase | H+ + NADPH + trdox => NADP + trdrd | cytosol | 1.8.1.9, 1.6.4.5 | k141_10401_6104_7015 | -
rxn05910_c0: L-cysteine,glutathione:NADP+ oxidoreductase (disulfide-forming) | NADPH + S-Glutathionyl-L-cysteine => NADP + L-Cysteine + GSH | cytosol | 1.8.1.9, 1.6.4.5 | k141_10401_6104_7015 | -
rxn16213_c0: methaneselenol:NADP+ oxidoreductase | 2 H+ + 2 NADPH + Methylselenic acid => 2 H2O + 2 NADP + Methaneselenol | cytosol | 1.8.1.9, 1.6.4.5 | k141_10401_6104_7015 | -